# Cardiolipin Biosynthesis CL(16:0/20:3(8Z,11Z,14Z)/20:3(8Z,11Z,14Z)/20:5(5Z,8Z,11Z,14Z,17Z)) (SMP0083901, PW084919)

Organism: Caenorhabditis elegans
Category: Metabolic

## Description
Cardiolipin (CL) is an important component of the inner mitochondrial membrane where it constitutes about 20% of the total lipid composition. It is essential for the optimal function of numerous enzymes that are involved in mitochondrial energy metabolism (Wikipedia). Cardiolipin biosynthesis occurs mainly in the mitochondria, but there also exists an alternative synthesis route for CDP-diacylglycerol that takes place in the endoplasmic reticulum. This second route may supplement this pathway. All membrane-localized enzymes are coloured dark green in the image. First, dihydroxyacetone phosphate (or glycerone phosphate) from glycolysis is used by the cytosolic enzyme glycerol-3-phosphate dehydrogenase [NAD(+)] to synthesize sn-glycerol 3-phosphate. Second, the mitochondrial outer membrane enzyme glycerol-3-phosphate acyltransferase esterifies an acyl-group to the sn-1 position of sn-glycerol 3-phosphate to form 1-acyl-sn-glycerol 3-phosphate (lysophosphatidic acid or LPA). Third, the enzyme 1-acyl-sn-glycerol-3-phosphate acyltransferase converts LPA into phosphatidic acid (PA or 1,2-diacyl-sn-glycerol 3-phosphate) by esterifying an acyl-group to the sn-2 position of the glycerol backbone. PA is then transferred to the inner mitochondrial membrane to continue cardiolipin synthesis. Fourth, magnesium-dependent phosphatidate cytidylyltransferase catalyzes the conversion of PA into CDP-diacylglycerol. Fifth, CDP-diacylglycerol--glycerol-3-phosphate 3-phosphatidyltransferase synthesizes phosphatidylglycerophosphate (PGP). Sixth, phosphatidylglycerophosphatase and protein-tyrosine phosphatase dephosphorylates PGP to form phosphatidylglycerol (PG). Last, cardiolipin synthase catalyzes the synthesis of cardiolipin by transferring a phosphatidyl group from a second CDP-diacylglycerol to PG.

## Steps
1. NADH + Dihydroxyacetone phosphate + Hydrogen Ion => NAD + Glycerol 3-phosphate; catalyst: Glycerol-3-phosphate dehydrogenase [NAD(+)], cytoplasmic (gpdh-2)
2. Palmityl-CoA + Glycerol 3-phosphate => Coenzyme A + LPA(16:0/0:0); catalyst: Probable glycerol-3-phosphate acyltransferase, mitochondrial (acl-6)
3. Dihomo-gamma-Linolenoyl-CoA + LPA(16:0/0:0) => Coenzyme A + PA(16:0/20:3(8Z,11Z,14Z)); catalyst: Putative 1-acyl-sn-glycerol-3-phosphate acyltransferase acl-1 (acl-1)
4. Transport: PA(16:0/20:3(8Z,11Z,14Z)) [Mitochondrial Outer Membrane] => PA(16:0/20:3(8Z,11Z,14Z)) [Mitochondrial Inner Membrane]
5. Cytidine triphosphate + PA(16:0/20:3(8Z,11Z,14Z)) => CDP-DG(16:0/20:3(8Z,11Z,14Z)) + Pyrophosphate; catalyst: Phosphatidate cytidylyltransferase (cdgs-1); EC 2.7.7.41
6. CDP-DG(16:0/20:3(8Z,11Z,14Z)) + Glycerol 3-phosphate => Cytidine monophosphate + PGP(16:0/20:3(8Z,11Z,14Z)); catalyst: CDP-diacylglycerol--glycerol-3-phosphate 3-phosphatidyltransferase (pgs-1); EC 2.7.8.5
7. Water + PGP(16:0/20:3(8Z,11Z,14Z)) => PG(16:0/20:3(8Z,11Z,14Z)) + Phosphate; catalyst: Uncharacterized protein (F13D11.3)
8. PG(16:0/20:3(8Z,11Z,14Z)) + CDP-DG(20:3(8Z,11Z,14Z)/20:5(5Z,8Z,11Z,14Z,17Z)) => CL(16:0/20:3(8Z,11Z,14Z)/20:3(8Z,11Z,14Z)/20:5(5Z,8Z,11Z,14Z,17Z)) + Cytidine monophosphate; catalyst: Probable cardiolipin synthase (CMP-forming) (crls-1)

## Linked pathways
Glycolysis via Dihydroxyacetone phosphate

## Proteins
Probable glycerol-3-phosphate dehydrogenase 2 (gpdh-2, P34517); Probable cardiolipin synthase (CMP-forming) (crls-1, O01916); Uncharacterized protein (F13D11.3, Q19388); CDP-diacylglycerol--glycerol-3-phosphate 3-phosphatidyltransferase (pgs-1, Q9BL79); Phosphatidate cytidylyltransferase (cdgs-1, P53439); Putative 1-acyl-sn-glycerol-3-phosphate acyltransferase acl-1 (acl-1, Q93841); Probable glycerol-3-phosphate acyltransferase, mitochondrial (acl-6, Q22949)

## Metabolites
CDP-DG(16:0/20:3(8Z,11Z,14Z)); CDP-DG(20:3(8Z,11Z,14Z)/20:5(5Z,8Z,11Z,14Z,17Z)); CL(16:0/20:3(8Z,11Z,14Z)/20:3(8Z,11Z,14Z)/20:5(5Z,8Z,11Z,14Z,17Z)); Coenzyme A; Cytidine monophosphate; Cytidine triphosphate; Dihomo-gamma-Linolenoyl-CoA; Dihydroxyacetone phosphate; Glycerol 3-phosphate; Hydrogen Ion; LPA(16:0/0:0); NAD; NADH; PA(16:0/20:3(8Z,11Z,14Z)); PG(16:0/20:3(8Z,11Z,14Z)); PGP(16:0/20:3(8Z,11Z,14Z)); Palmityl-CoA; Phosphate; Pyrophosphate; Water